Cardiolipin Biosynthesis CL(8:0/16:0/i-18:0/19:0) (SMP0234569)

Organism: Homo sapiens
Category: Metabolite Pathway / Metabolic

Summary
Cardiolipin (CL) is an important component of the inner mitochondrial membrane where it constitutes about 20% of the total lipid composition. It is essential for the optimal function of numerous enzymes that are involved in mitochondrial energy metabolism (Wikipedia). Cardiolipin biosynthesis occurs mainly in the mitochondria, but there also exists an alternative synthesis route for CDP-diacylglycerol that takes place in the endoplasmic reticulum. This second route may supplement this pathway. All membrane-localized enzymes are coloured dark green in the image. First, dihydroxyacetone phosphate (or glycerone phosphate) from glycolysis is used by the cytosolic enzyme glycerol-3-phosphate dehydrogenase [NAD(+)] to synthesize sn-glycerol 3-phosphate. Second, the mitochondrial outer membrane enzyme glycerol-3-phosphate acyltransferase esterifies an acyl-group to the sn-1 position of sn-glycerol 3-phosphate to form 1-acyl-sn-glycerol 3-phosphate (lysophosphatidic acid or LPA). Third, the enzyme 1-acyl-sn-glycerol-3-phosphate acyltransferase converts LPA into phosphatidic acid (PA or 1,2-diacyl-sn-glycerol 3-phosphate) by esterifying an acyl-group to the sn-2 position of the glycerol backbone. PA is then transferred to the inner mitochondrial membrane to continue cardiolipin synthesis. Fourth, magnesium-dependent phosphatidate cytidylyltransferase catalyzes the conversion of PA into CDP-diacylglycerol. Fifth, CDP-diacylglycerol--glycerol-3-phosphate 3-phosphatidyltransferase synthesizes phosphatidylglycerophosphate (PGP). Sixth, phosphatidylglycerophosphatase and protein-tyrosine phosphatase dephosphorylates PGP to form phosphatidylglycerol (PG). Last, cardiolipin synthase catalyzes the synthesis of cardiolipin by transferring a phosphatidyl group from a second CDP-diacylglycerol to PG. It requires a divalent metal cation cofactor.

Proteins
Glycerol-3-phosphate dehydrogenase [NAD(+)], cytoplasmic (GPD1, P21695); 1-Acyl-sn-glycerol-3-phosphate acyltransferase epsilon (AGPAT5, Q9NUQ2); Phosphatidate cytidylyltransferase 2 (CDS2, O95674); CDP-diacylglycerol--glycerol-3-phosphate 3-phosphatidyltransferase, mitochondrial (PGS1, Q32NB8); Phosphatidylglycerophosphatase and protein-tyrosine phosphatase 1 (PTPMT1, Q8WUK0); Cardiolipin synthase (CRLS1, Q9UJA2); Glycerol-3-phosphate acyltransferase

Genes in the diagram
GPAM

Metabolites
Coenzyme A; Cytidine monophosphate; Cytidine triphosphate; Dihydroxyacetone phosphate; Glycerol 3-phosphate; Hydrogen Ion; LysoPA(8:0/0:0); NAD; NADH; Octanoyl-CoA; PA(8:0/16:0); PG(16:0/16:0); Phosphate; Pyrophosphate; Water

Reactions among these elements
1. Dihydroxyacetone phosphate + NADH => Glycerol 3-phosphate + NAD; enzyme: Glycerol-3-phosphate dehydrogenase [NAD(+)], cytoplasmic (GPD1)
2. Octanoyl-CoA + Glycerol 3-phosphate => Coenzyme A + LysoPA(8:0/0:0); enzyme: Glycerol-3-phosphate acyltransferase (GPAM)

References
PMID 16678169, PMID 21173190, PMID 22409430, PMID 16460752, PMID 24549054, PMID 7772607, PMID 14702039, PMID 17974005